Metabolic pathways - Galeopterus variegatus (Sunda flying lemur) (part 10 of 15)
KEGG pathway gvr01100
Organism: Galeopterus variegatus (Sunda flying lemur) (Eukaryotes > Animals > Mammals > Dermoptera)
Derived from the reference map by orthology, which does not show that the pathway is active here.

[Further reactions]
* Chitin <=> Chitobiose. Chitin + H2O <=> Chitobiose + Chitin (R02334, EC 3.2.1.14). Catalysed by chitinase: 103589972, 103589980, CHIT1.
* Chitobiose <=> N-Acetyl-D-glucosamine. Chitobiose + H2O <=> 2 N-Acetyl-D-glucosamine (R00022, EC 3.2.1.52). Catalysed by hexosaminidase: HEXB, HEXA.
* Uroporphyrinogen I <=> Coproporphyrinogen I. Uroporphyrinogen I <=> Coproporphyrinogen I + 4 CO2 (R04972, EC 4.1.1.37). Catalysed by uroporphyrinogen decarboxylase: UROD.
* Heme <=> Biliverdin. Heme + 3 [Reduced NADPH---hemoprotein reductase] + 3 Oxygen <=> Biliverdin + CO + Fe2+ + 3 [Oxidized NADPH---hemoprotein reductase] + 3 H2O (R00311, EC 1.14.14.18). Catalysed by heme oxygenase 1: 103582640, HMOX1 (103605520); heme oxygenase 2: HMOX2 (103587596).
* Heme <=> Cytochrome c. Cytochrome c <=> Apocytochrome c + Heme (R02480, EC 4.4.1.17). Catalysed by cytochrome c heme-lyase: 103589284.
* Heme <=> Heme O. Heme + H2O + trans,trans-Farnesyl diphosphate <=> Heme O + Diphosphate (R07411, EC 2.5.1.141). Catalysed by heme o synthase: 103588620.
* Heme O <=> Heme A. Heme O + H2O + 2 Acceptor <=> Heme A + 2 Reduced acceptor (R07412, EC 1.17.99.9). Catalysed by heme a synthase: COX15 (103590006).
* L-Proline <=> Hydroxyproline. L-Proline + 2-Oxoglutarate + Oxygen <=> Hydroxyproline + Succinate + CO2 (R01252, EC 1.14.11.2). Catalysed by prolyl 4-hydroxylase: P4HA3 (103604784), P4HA2 (103609386), 103610698.
* Hydroxyproline <=> L-1-Pyrroline-3-hydroxy-5-carboxylate. Hydroxyproline + NAD+ <=> L-1-Pyrroline-3-hydroxy-5-carboxylate + NADH + H+ (R03291, EC 1.5.1.2). Catalysed by pyrroline-5-carboxylate reductase: PYCR1, PYCR3, PYCR2.
* Hydroxyproline <=> L-1-Pyrroline-3-hydroxy-5-carboxylate. Hydroxyproline + NADP+ <=> L-1-Pyrroline-3-hydroxy-5-carboxylate + NADPH + H+ (R03293, EC 1.5.1.2). Catalysed by pyrroline-5-carboxylate reductase: PYCR1, PYCR3, PYCR2.
* Hydroxyproline <=> L-1-Pyrroline-3-hydroxy-5-carboxylate. Hydroxyproline + Quinone <=> L-1-Pyrroline-3-hydroxy-5-carboxylate + Hydroquinone (R03295, EC 1.5.5.3). Catalysed by hydroxyproline dehydrogenase: PRODH2 (103592829).
* alpha-D-Ribose 1-phosphate <=> D-Ribose 5-phosphate (R01057, EC 5.4.2.2, 5.4.2.7). Catalysed by phosphoglucomutase: 103591934; phosphoglucomutase / phosphopentomutase: PGM2.
* UMP <=> UTP. UTP + H2O <=> UMP + Diphosphate (R00662, EC 3.6.1.9, 3.6.1.-). Catalysed by ectonucleotide pyrophosphatase/phosphodiesterase family member 1/3: ENPP3, ENPP1; putative bifunctional nucleoside triphosphate pyrophosphatase / methyltransferase: ASMTL.
* UMP <=> Uridine. UMP + H2O <=> Uridine + Orthophosphate (R00963, EC 3.1.3.5). Catalysed by 5'-nucleotidase: NT5C1A, NT5C, 103594779, 103595832, NT5C2; 5'-nucleotidase: NT5E.
* UMP <=> Uridine. UTP + Uridine <=> UDP + UMP (R00967). Catalysed by uridine kinase: 103582792, UCKL1, UCK2, UCK1.
* UMP <=> Uridine. GTP + Uridine <=> GDP + UMP (R00968, EC 2.7.1.48). Catalysed by uridine kinase: 103582792, UCKL1, UCK2, UCK1.
* UMP <=> Uridine. ITP + Uridine <=> IDP + UMP (R00970). Catalysed by uridine kinase: 103582792, UCKL1, UCK2, UCK1.
* UMP <=> Uridine. dGTP + Uridine <=> dGDP + UMP (R01880). Catalysed by uridine kinase: 103582792, UCKL1, UCK2, UCK1.
* UMP <=> Uridine. dTTP + Uridine <=> dTDP + UMP (R02097). Catalysed by uridine kinase: 103582792, UCKL1, UCK2, UCK1.
* UMP <=> Uridine. dCTP + Uridine <=> dCDP + UMP (R02327). Catalysed by uridine kinase: 103582792, UCKL1, UCK2, UCK1.
* UMP <=> Uridine. dUTP + Uridine <=> dUDP + UMP (R02332). Catalysed by uridine kinase: 103582792, UCKL1, UCK2, UCK1.
* Riboflavin <=> FMN. FMN + H2O <=> Riboflavin + Orthophosphate (R00548, EC 3.1.3.2). Catalysed by tartrate-resistant acid phosphatase type 5: ACP5 (103602102); low molecular weight phosphotyrosine protein phosphatase: ACP1; lysosomal acid phosphatase: ACP2 (103592093).
* FAD <=> FMN. FAD + H2O <=> AMP + FMN (R00160, EC 3.6.1.9). Catalysed by ectonucleotide pyrophosphatase/phosphodiesterase family member 1/3: ENPP3, ENPP1.
* Thiamin diphosphate <=> Thiamin monophosphate. Thiamin diphosphate + H2O <=> Thiamin monophosphate + Orthophosphate (R00615, EC 3.6.1.15). Catalysed by nucleoside-triphosphatase: NTPCR.
* Thiamin diphosphate <=> Thiamin triphosphate. Thiamin triphosphate + H2O <=> Thiamin diphosphate + Orthophosphate (R00618, EC 3.6.1.28). Catalysed by thiamine-triphosphatase: THTPA (103585590).
* Thiamin diphosphate <=> Thiamin triphosphate. Thiamin diphosphate + ADP <=> Thiamin triphosphate + AMP (R11319, EC 2.7.4.3). Catalysed by adenylate kinase: AK8, 103586170, AK7, AK1, AK4, 103592932, AK2.
* 1-Phosphatidyl-D-myo-inositol <=> Inositol 1-phosphate. 1-Phosphatidyl-D-myo-inositol + H2O <=> Inositol 1-phosphate + 1,2-Diacyl-sn-glycerol (R03332, EC 3.1.4.11). Catalysed by phosphatidylinositol phospholipase C, gamma-1: PLCG1; phosphatidylinositol phospholipase C, delta: PLCD4, PLCD3, PLCD1; phosphatidylinositol phospholipase C, beta: PLCB3, 103588545, 103591300, PLCB1, PLCB4; phosphatidylinositol phospholipase C, gamma-2: PLCG2; phosphatidylinositol phospholipase C, zeta: PLCZ1; phosphatidylinositol phospholipase C, eta: PLCH1, PLCH2.
* Inositol 1-phosphate <=> myo-Inositol. Inositol 1-phosphate + H2O <=> myo-Inositol + Orthophosphate (R01185, EC 3.1.3.25). Catalysed by myo-inositol-1(or 4)-monophosphatase: IMPA1, IMPA2.
* myo-Inositol + CDP-diacylglycerol <=> 1-Phosphatidyl-D-myo-inositol. CDP-diacylglycerol + myo-Inositol <=> CMP + 1-Phosphatidyl-D-myo-inositol (R01802, EC 2.7.8.11). Catalysed by CDP-diacylglycerol--inositol 3-phosphatidyltransferase: CDIPT (103600304).
* 1-Phosphatidyl-D-myo-inositol <=> 1-Phosphatidyl-1D-myo-inositol 3-phosphate. ATP + 1-Phosphatidyl-D-myo-inositol <=> ADP + 1-Phosphatidyl-1D-myo-inositol 3-phosphate (R03362, EC 2.7.1.137, 2.7.1.154). Catalysed by phosphatidylinositol 3-kinase: PIK3C3 (103603652); phosphatidylinositol-4-phosphate 3-kinase: PIK3C2A (103590941), PIK3C2B (103594173), 103598708, 103605556.
* 1-Phosphatidyl-D-myo-inositol <=> 1-Phosphatidyl-1D-myo-inositol 3-phosphate. 1-Phosphatidyl-1D-myo-inositol 3-phosphate + H2O <=> 1-Phosphatidyl-D-myo-inositol + Orthophosphate (R03363, EC 3.1.3.64, 3.1.3.67). Catalysed by myotubularin: MTM1 (103604693); phosphatidylinositol-3,4,5-trisphosphate 3-phosphatase and dual-specificity protein phosphatase PTEN: PTEN (103592918).
* 1-Phosphatidyl-D-myo-inositol <=> 1-Phosphatidyl-1D-myo-inositol 4-phosphate. 1-Phosphatidyl-1D-myo-inositol 4-phosphate + H2O <=> 1-Phosphatidyl-D-myo-inositol + Orthophosphate (R11680, EC 3.1.3.-). Catalysed by phosphatidylinositol 4-phosphatase: SACM1L (103595744); phosphatidylinositol 4-phosphatase: INPP5F (103597370).
* 1-Phosphatidyl-1D-myo-inositol 4-phosphate <=> 1-Phosphatidyl-D-myo-inositol 4,5-bisphosphate. 1-Phosphatidyl-D-myo-inositol 4,5-bisphosphate + H2O <=> 1-Phosphatidyl-1D-myo-inositol 4-phosphate + Orthophosphate (R04404, EC 3.1.3.36). Catalysed by inositol polyphosphate 5-phosphatase INPP5B/F: OCRL (103590206), INPP5B (103605799); inositol polyphosphate 5-phosphatase INPP5E: INPP5E (103590868); synaptojanin: SYNJ1 (103599899), SYNJ2 (103602607).
* 1-Phosphatidyl-1D-myo-inositol 4-phosphate <=> 1-Phosphatidyl-1D-myo-inositol 3,4-bisphosphate. ATP + 1-Phosphatidyl-1D-myo-inositol 4-phosphate <=> ADP + 1-Phosphatidyl-1D-myo-inositol 3,4-bisphosphate (R05795, EC 2.7.1.154). Catalysed by phosphatidylinositol-4-phosphate 3-kinase: PIK3C2A, PIK3C2B, 103598708, 103605556.
* 1-Phosphatidyl-1D-myo-inositol 3,4-bisphosphate <=> 1-Phosphatidyl-1D-myo-inositol 3-phosphate. 1-Phosphatidyl-1D-myo-inositol 3,4-bisphosphate + H2O <=> 1-Phosphatidyl-1D-myo-inositol 3-phosphate + Orthophosphate (R07299, EC 3.1.3.66). Catalysed by inositol polyphosphate-4-phosphatase: INPP4B, INPP4A.
* (GlcN)1 (Ino-P)1 <=> 6-(alpha-D-glucosaminyl)-1D-myo-inositol. G00144 + H2O <=> 6-(alpha-D-glucosaminyl)-1D-myo-inositol + Phosphatidate (R06623, EC 3.1.4.50). Catalysed by glycosylphosphatidylinositol phospholipase D: GPLD1 (103596846).
* (GlcN)1 (Ino(acyl)-P)1 (Man)3 (EtN)1 (P)1 <=> (GlcN)1 (Ino(acyl)-P)1 (Man)4 (EtN)1 (P)1. Dolichyl phosphate D-mannose + G00149 <=> Dolichyl phosphate + G00140 (R07129, EC 2.4.1.-). Catalysed by GPI mannosyltransferase 4: PIGZ (103608447).
* (GlcN)1 (Ino(acyl)-P)1 (Man)4 (EtN)1 (P)1 <=> (GlcN)1 (Ino(acyl)-P)1 (Man)4 (EtN)2 (P)2. Phosphatidylethanolamine + G00140 <=> 1,2-Diacyl-sn-glycerol + G00141 (R05923, EC 2.7.-.-). Catalysed by GPI ethanolamine phosphate transferase 2/3 subunit F: PIGF; GPI ethanolamine phosphate transferase 3 subunit O: PIGO.
* (GlcN)1 (Ino(acyl)-P)1 (Man)4 (EtN)2 (P)2 <=> (GlcN)1 (Ino(acyl)-P)1 (Man)4 (EtN)3 (P)3. Phosphatidylethanolamine + G00141 <=> 1,2-Diacyl-sn-glycerol + G00151 (R05924, EC 2.7.-.-). Catalysed by GPI ethanolamine phosphate transferase 2/3 subunit F: PIGF; ethanolamine phosphate transferase 2 subunit G: PIGG, 103602807.
* Menaquinone <=> Menaquinol. Menaquinone + H+ + NADH <=> Menaquinol + NAD+ (R02964, EC 1.6.5.2). Catalysed by NAD(P)H dehydrogenase (quinone): NQO1 (103586589).
* 2-Polyprenyl-6-methoxyphenol <=> 2-Polyprenyl-6-methoxy-1,4-benzoquinone. 2-Polyprenyl-6-methoxyphenol + Oxygen <=> 2-Polyprenyl-6-methoxy-1,4-benzoquinone + H2O (R08773, EC 1.14.13.-). Catalysed by 4-hydroxy-3-polyprenylbenzoate 5-hydroxylase / 2-methoxy-6-polyprenylphenol 4-hydroxylase: COQ6.
* 2-Polyprenyl-6-methoxy-1,4-benzoquinone <=> 2-Polyprenyl-3-methyl-6-methoxy-1,4-benzoquinone. 2-Polyprenyl-6-methoxy-1,4-benzoquinone + S-Adenosyl-L-methionine <=> 2-Polyprenyl-3-methyl-6-methoxy-1,4-benzoquinone + S-Adenosyl-L-homocysteine (R08774). Catalysed by 2-methoxy-6-polyprenyl-1,4-benzoquinol methylase: COQ5.
* 2-Polyprenyl-3-methyl-6-methoxy-1,4-benzoquinone <=> 2-Polyprenyl-3-methyl-5-hydroxy-6-methoxy-1,4-benzoquinone. 2-Polyprenyl-3-methyl-6-methoxy-1,4-benzoquinone + Reduced acceptor + Oxygen <=> 2-Polyprenyl-3-methyl-5-hydroxy-6-methoxy-1,4-benzoquinone + Acceptor + H2O (R08775, EC 1.14.13.-). Catalysed by 3-demethoxyubiquinol 3-hydroxylase: 103584555, COQ7.
* L-Homocysteine <=> L-Methionine. S-Methyl-L-methionine + L-Homocysteine <=> 2 L-Methionine (R11063, EC 2.1.1.10). Catalysed by homocysteine S-methyltransferase: BHMT2 (103597320).
* UDP-glucose <=> D-Glucose 1-phosphate. UDP-glucose + H2O <=> UMP + D-Glucose 1-phosphate (R00287, EC 3.6.1.9). Catalysed by ectonucleotide pyrophosphatase/phosphodiesterase family member 1/3: ENPP3, ENPP1.
* Sucrose <=> D-Glucose + D-Fructose. Sucrose + H2O <=> D-Fructose + D-Glucose (R00801, EC 3.2.1.10, 3.2.1.20, 3.2.1.48). Catalysed by alpha-glucosidase: 103588492; sucrase-isomaltase: SI; maltase-glucoamylase: MGAM, 103598903; lysosomal alpha-glucosidase: GAA (103595227); neutral alpha-glucosidase C: 103600906, 103603235.
* D-Glucose 1-phosphate <=> alpha-D-Glucose 1,6-bisphosphate. 3-Phospho-D-glyceroyl phosphate + D-Glucose 1-phosphate <=> 3-Phospho-D-glycerate + alpha-D-Glucose 1,6-bisphosphate (R01660, EC 2.7.1.106). Catalysed by glucose-1,6-bisphosphate synthase: PGM2L1 (103598182).
* alpha,alpha-Trehalose <=> D-Glucose. alpha,alpha-Trehalose + H2O <=> 2 D-Glucose (R00010, EC 3.2.1.28). Catalysed by alpha,alpha-trehalase: 103583275, TREH (103592279).
* Cellobiose <=> D-Glucose. Cellobiose + H2O <=> 2 D-Glucose (R00306, EC 3.2.1.21). Catalysed by beta-glucosidase: 103590554.
* Cellodextrin <=> Cellobiose. Cellodextrin + (n-2) H2O <=> (n-2) D-Glucose + Cellobiose (R02887, EC 3.2.1.21). Catalysed by beta-glucosidase: 103590554.
* beta-D-Glucoside <=> D-Glucose. beta-D-Glucoside + H2O <=> D-Glucose + ROH (R03527, EC 3.2.1.21). Catalysed by beta-glucosidase: 103590554.
* UDP-glucuronate <=> D-Glucuronate. UDP-glucuronate + H2O <=> UDP + D-Glucuronate (R08615, EC 2.4.1.17). Catalysed by glucuronosyltransferase: UGT1A6, UGT2A3, 103599869, 103599871, 103599872, 103599873, 103609494, 103609495, 103609500, 103610440.
* D-Glucuronolactone <=> D-Glucarate. D-Glucuronolactone + NAD+ + 2 H2O <=> D-Glucarate + NADH + H+ (R02957, EC 1.2.1.3). Catalysed by aldehyde dehydrogenase (NAD+): ALDH2, ALDH16A1, ALDH1B1; aldehyde dehydrogenase family 9 member A1: ALDH9A1; aldehyde dehydrogenase family 7 member A1: ALDH7A1.
* L-Arabitol <=> L-Arabinose. L-Arabitol + NAD+ <=> L-Arabinose + NADH + H+ (R01758, EC 1.1.1.21). Catalysed by aldehyde reductase: 103601033, AKR1B1 (103601035).
* L-Arabitol <=> L-Arabinose. L-Arabitol + NADP+ <=> L-Arabinose + NADPH + H+ (R01759, EC 1.1.1.21). Catalysed by aldehyde reductase: 103601033, AKR1B1.
* (GlcNAc)3 (Man)3 (Asn)1 <=> (GlcNAc)3 (LFuc)1 (Man)3 (Asn)1. GDP-L-fucose + G00014 <=> GDP + G10770 (R09319, EC 2.4.1.68). Catalysed by glycoprotein 6-alpha-L-fucosyltransferase: FUT8.
* (Gal)1 (GlcNAc)3 (LFuc)1 (Man)3 (Asn)1 <=> (Gal)1 (GlcNAc)2 (LFuc)1 (Man)3 (Asn)1. G13057 + H2O <=> N-Acetyl-D-glucosamine + G13058 (R09323, EC 3.2.1.52). Catalysed by hexosaminidase: HEXD (103602291), 103604968.
* Indole-3-acetaldehyde <=> Indole-3-acetate. Indole-3-acetaldehyde + NAD+ + H2O <=> Indole-3-acetate + NADH + H+ (R02678, EC 1.2.1.3). Catalysed by aldehyde dehydrogenase (NAD+): ALDH2, ALDH16A1, ALDH1B1; aldehyde dehydrogenase family 9 member A1: ALDH9A1; aldehyde dehydrogenase family 7 member A1: ALDH7A1.
* L-Tryptophan <=> Indolepyruvate. L-Tryptophan + H2O + Oxygen <=> Indolepyruvate + Ammonia + Hydrogen peroxide (R00677, EC 1.4.3.2). Catalysed by L-amino-acid oxidase: 103583510, 103606222, IL4I1.
* 3,4-Dihydroxyphenylacetaldehyde <=> 3,4-Dihydroxyphenylacetate. 3,4-Dihydroxyphenylacetaldehyde + NAD+ + H2O <=> 3,4-Dihydroxyphenylacetate + NADH + H+ (R03300, EC 1.2.1.5). Catalysed by aldehyde dehydrogenase (NAD(P)+): ALDH3B1, 103598000.
* 3,4-Dihydroxyphenylacetaldehyde <=> 3,4-Dihydroxyphenylacetate. 3,4-Dihydroxyphenylacetaldehyde + NADP+ + H2O <=> 3,4-Dihydroxyphenylacetate + NADPH + H+ (R03302, EC 1.2.1.5). Catalysed by aldehyde dehydrogenase (NAD(P)+): ALDH3B1, 103598000.
* L-Formylkynurenine <=> Formylanthranilate. L-Formylkynurenine + H2O <=> Formylanthranilate + L-Alanine (R03936, EC 3.7.1.3). Catalysed by kynureninase: KYNU.
* Formylanthranilate <=> Anthranilate. Formylanthranilate + H2O <=> Formate + Anthranilate (R00988, EC 3.5.1.9). Catalysed by arylformamidase: AFMID.
* Anthranilate <=> L-Kynurenine. L-Kynurenine + H2O <=> Anthranilate + L-Alanine (R00987, EC 3.7.1.3). Catalysed by kynureninase: KYNU.
* L-Kynurenine <=> 4-(2-Aminophenyl)-2,4-dioxobutanoate. L-Kynurenine + 2-Oxoglutarate <=> 4-(2-Aminophenyl)-2,4-dioxobutanoate + L-Glutamate (R01956, EC 2.6.1.7). Catalysed by kynurenine---oxoglutarate transaminase / cysteine-S-conjugate beta-lyase / glutamine---phenylpyruvate transaminase: KYAT1, KYAT3; kynurenine/2-aminoadipate aminotransferase: AADAT.
* 3-Hydroxyanthranilate <=> Cinnavalininate. 2 3-Hydroxyanthranilate + 4 Oxygen <=> Cinnavalininate + 2 Superoxide + 2 Hydrogen peroxide + 2 H+ (R02670, EC 1.11.1.6). Catalysed by catalase: CAT.
* Nicotinate D-ribonucleotide <=> Nicotinate. Nicotinate D-ribonucleotide + Diphosphate + ADP + Orthophosphate <=> Nicotinate + 5-Phospho-alpha-D-ribose 1-diphosphate + ATP + H2O + H+ (R01724, EC 6.3.4.21). Catalysed by nicotinate phosphoribosyltransferase: NAPRT (103599004).
* Nicotinamide <=> 1-Methylnicotinamide. S-Adenosyl-L-methionine + Nicotinamide + H+ <=> S-Adenosyl-L-homocysteine + 1-Methylnicotinamide (R01269, EC 2.1.1.1). Catalysed by nicotinamide N-methyltransferase: NNMT (103594593).
* 1-Methylnicotinamide <=> N1-Methyl-4-pyridone-5-carboxamide. 1-Methylnicotinamide + Oxygen + H2O <=> N1-Methyl-4-pyridone-5-carboxamide + Hydrogen peroxide + H+ (R04085, EC 1.2.3.1). Catalysed by aldehyde oxidase: AOX1, 103606209, 103606210.
* 1-Methylnicotinamide <=> N1-Methyl-2-pyridone-5-carboxamide. 1-Methylnicotinamide + Oxygen + H2O <=> N1-Methyl-2-pyridone-5-carboxamide + Hydrogen peroxide + H+ (R08408, EC 1.2.3.1). Catalysed by aldehyde oxidase: AOX1, 103606209, 103606210.
* Nicotinate D-ribonucleotide <=> Deamino-NAD+. Deamino-NAD+ + H2O <=> AMP + Nicotinate D-ribonucleotide (R03004, EC 3.6.1.22, 3.6.1.9). Catalysed by ectonucleotide pyrophosphatase/phosphodiesterase family member 1/3: ENPP3, ENPP1; NAD+ diphosphatase: NUDT12 (103596451), NUDT13 (103598202).
* Nicotinate D-ribonucleotide <=> Nicotinate D-ribonucleoside. Nicotinate D-ribonucleotide + H2O <=> Nicotinate D-ribonucleoside + Orthophosphate (R03346, EC 3.1.3.5). Catalysed by 5'-nucleotidase: NT5C1A, NT5C, 103594779, 103595832, NT5C2; 5'-nucleotidase: NT5E.
* Nicotinate D-ribonucleoside <=> Nicotinate. Nicotinate D-ribonucleoside + Orthophosphate <=> Nicotinate + alpha-D-Ribose 1-phosphate + H+ (R02295, EC 2.4.2.1). Catalysed by purine-nucleoside phosphorylase: 103581971.
* Nicotinate D-ribonucleotide <=> Nicotinate D-ribonucleoside. Nicotinate D-ribonucleotide + ADP <=> Nicotinate D-ribonucleoside + ATP (R03347, EC 2.7.1.173). Catalysed by nicotinamide/nicotinate riboside kinase: NMRK1 (103595933), NMRK2 (103607000).
* NAD+ <=> Nicotinamide. NAD+ + H2O <=> Nicotinamide + ADP-ribose (R00102, EC 3.2.2.5, 3.2.2.6). Catalysed by ADP-ribosyl cyclase 1: CD38 (103601094); ADP-ribosyl cyclase 2: BST1 (103606370); ADP-ribosyltransferase 2 / NAD+ glycohydrolase: 103607714; NAD(+) hydrolase SARM1: SARM1 (103596197).
* NAD+ <=> NADP+. ATP + NAD+ <=> ADP + NADP+ (R00104, EC 2.7.1.23). Catalysed by NAD+ kinase: NADK2 (103597564), NADK (103599716).
* NAD+ <=> Nicotinamide. NAD+ + Histone N6-acetyl-L-lysine + H2O <=> Nicotinamide + Histone-L-lysine + O-Acetyl-ADP-ribose + H+ (R10633, EC 2.3.1.286). Catalysed by NAD-dependent protein deacetylase sirtuin 1: SIRT1 (103585976); NAD-dependent protein deacetylase sirtuin 2: SIRT2 (103591465); NAD-dependent protein deacetylase sirtuin 3: SIRT3 (103602147); NAD-dependent protein deacetylase/lipoamidase sirtuin 4: 103583346, SIRT4 (103587802); NAD-dependent protein deacetylase sirtuin 5: SIRT5 (103589145); NAD-dependent protein deacetylase sirtuin 6: SIRT6 (103600183); NAD-dependent protein deacetylase sirtuin 7: SIRT7 (103593329).
* NAD+ <=> Nicotinamide. NAD+ + Protein N6-acetyl-L-lysine + H2O <=> Nicotinamide + Protein lysine + O-Acetyl-ADP-ribose + H+ (R10634, EC 2.3.1.286). Catalysed by NAD-dependent protein deacetylase sirtuin 1: SIRT1; NAD-dependent protein deacetylase sirtuin 2: SIRT2; NAD-dependent protein deacetylase sirtuin 3: SIRT3; NAD-dependent protein deacetylase/lipoamidase sirtuin 4: 103583346, SIRT4; NAD-dependent protein deacetylase sirtuin 5: SIRT5; NAD-dependent protein deacetylase sirtuin 6: SIRT6; NAD-dependent protein deacetylase sirtuin 7: SIRT7.
* NAD+ <=> NADP+. NADPH + NAD+ + H+ <=> NADP+ + NADH + H+ (R13176, EC 7.1.1.1). Catalysed by proton-translocating NAD(P)+ transhydrogenase: NNT (103601864).
* dGDP <=> dGTP. dGTP + Pyruvate <=> dGDP + Phosphoenolpyruvate (R01858, EC 2.7.1.40). Catalysed by pyruvate kinase: PKM; pyruvate kinase isozymes R/L: PKLR.
* dGDP <=> dGMP. ATP + dGMP <=> ADP + dGDP (R02090, EC 2.7.4.8). Catalysed by guanylate kinase: GUK1.
* dCDP <=> dCMP. ATP + dCMP <=> ADP + dCDP (R01665, EC 2.7.4.14). Catalysed by UMP-CMP kinase: CMPK1; UMP-CMP kinase 2, mitochondrial: CMPK2.
* dCDP <=> dCMP. dCDP + H2O <=> dCMP + Orthophosphate (R01667, EC 3.6.1.12). Catalysed by dCTP diphosphatase: DCTPP1.
* Links Enzyme N6-(lipoyl)lysine + 4-Methyl-2-oxopentanoate and [Dihydrolipoyllysine-residue (2-methylpropanoyl)transferase] S-(3-methylbutanoyl)dihydrolipoyllysine. 4-Methyl-2-oxopentanoate + Enzyme N6-(lipoyl)lysine <=> [Dihydrolipoyllysine-residue (2-methylpropanoyl)transferase] S-(3-methylbutanoyl)dihydrolipoyllysine + CO2 (R01702, EC 1.2.4.4). Catalysed by 2-oxoisovalerate dehydrogenase E1 component subunit alpha: BCKDHA; 2-oxoisovalerate dehydrogenase E1 component subunit beta: BCKDHB.
* L-Arginine <=> N(omega)-Hydroxyarginine. L-Arginine + Oxygen + NADPH + H+ <=> N(omega)-Hydroxyarginine + NADP+ + H2O (R00558, EC 1.14.13.39). Catalysed by nitric-oxide synthase, brain: NOS1 (103593457); nitric-oxide synthase, inducible: NOS2 (103604568); nitric-oxide synthase, endothelial: NOS3 (103585106).
* N(omega)-Hydroxyarginine <=> Nitric oxide. NADPH + 2 N(omega)-Hydroxyarginine + 2 Oxygen + H+ <=> NADP+ + 2 Nitric oxide + 2 L-Citrulline + 2 H2O (R00111, EC 1.14.13.39). Catalysed by nitric-oxide synthase, brain: NOS1; nitric-oxide synthase, inducible: NOS2; nitric-oxide synthase, endothelial: NOS3.
* 4-Guanidinobutanoate <=> 4-Aminobutanoate. L-Arginine + 4-Aminobutanoate <=> L-Ornithine + 4-Guanidinobutanoate (R01989, EC 2.1.4.1). Catalysed by glycine amidinotransferase: GATM.
* 4-Aminobutanoate <=> Homocarnosine. ATP + L-Histidine + 4-Aminobutanoate <=> ADP + Orthophosphate + Homocarnosine (R01991, EC 6.3.2.11). Catalysed by carnosine synthase: CARNS1.
* 4-Aminobutanoate <=> Homocarnosine. Homocarnosine + H2O <=> 4-Aminobutanoate + L-Histidine (R01992, EC 3.4.13.18, 3.4.13.20). Catalysed by beta-Ala-His dipeptidase: CNDP1; cytosolic nonspecific dipeptidase: CNDP2.
* 4-Guanidinobutanoate <=> 4-Aminobutanoate. 4-Guanidinobutanoate + H2O <=> 4-Aminobutanoate + Urea (R01990, EC 3.5.3.7). Catalysed by taurocyamine/4-guanidinobutanoate/3-guanidinopropanoate hydrolase: AGMAT (103590592).
* D-Arginine <=> 5-Guanidino-2-oxopentanoate. D-Arginine + H2O + Oxygen <=> 5-Guanidino-2-oxopentanoate + Ammonia + Hydrogen peroxide (R02923, EC 1.4.3.3). Catalysed by D-amino-acid oxidase: DAO.
* L-Citrulline <=> L-Arginine. 2 L-Arginine + 4 Oxygen + 3 NADPH + 3 H+ <=> 2 Nitric oxide + 2 L-Citrulline + 3 NADP+ + 4 H2O (R00557, EC 1.14.13.39). Catalysed by nitric-oxide synthase, brain: NOS1; nitric-oxide synthase, inducible: NOS2; nitric-oxide synthase, endothelial: NOS3.
* Pyridoxal phosphate <=> Pyridoxamine phosphate. Pyridoxamine phosphate + H2O + Oxygen <=> Pyridoxal phosphate + Ammonia + Hydrogen peroxide (R00277, EC 1.4.3.5). Catalysed by pyridoxamine 5'-phosphate oxidase: PNPO.
* Pyridoxamine phosphate <=> Pyridoxamine. ATP + Pyridoxamine <=> ADP + Pyridoxamine phosphate (R02493, EC 2.7.1.35). Catalysed by pyridoxine kinase: PDXK.
* Pyridoxamine phosphate <=> Pyridoxamine. Pyridoxamine + Orthophosphate <=> Pyridoxamine phosphate + H2O (R02494, EC 3.1.3.74). Catalysed by pyridoxal phosphate phosphatase PHOSPHO2: PHOSPHO2.
* D-Gluconic acid <=> D-Glucono-1,5-lactone. D-Glucono-1,5-lactone + H2O <=> D-Gluconic acid (R01519, EC 3.1.1.17). Catalysed by gluconolactonase: RGN, 103610013, 103610977.
* D-Gluconic acid <=> 6-Phospho-D-gluconate. ATP + D-Gluconic acid <=> ADP + 6-Phospho-D-gluconate (R01737, EC 2.7.1.12). Catalysed by gluconokinase: 103581833, IDNK (103587555).
* Tryptamine <=> Indole-3-acetaldehyde. Tryptamine + H2O + Oxygen <=> Indole-3-acetaldehyde + Ammonia + Hydrogen peroxide (R02173, EC 1.4.3.22, 1.4.3.4). Catalysed by monoamine oxidase: MAOA, 103601323; diamine oxidase: AOC1 (103585108).
* Pregnenolone <=> 3beta-Hydroxypregn-5-en-20-one sulfate. Pregnenolone + Sulfate <=> 3beta-Hydroxypregn-5-en-20-one sulfate + H2O (R08942, EC 3.1.6.2). Catalysed by steryl-sulfatase: STS.
* Pregnenolone <=> 3beta-Hydroxypregn-5-en-20-one sulfate. Pregnenolone + 3'-Phosphoadenylyl sulfate <=> 3beta-Hydroxypregn-5-en-20-one sulfate + Adenosine 3',5'-bisphosphate (R08978, EC 2.8.2.2). Catalysed by alcohol sulfotransferase: SULT2B1.
* 17alpha-Hydroxyprogesterone <=> Androstenedione. 17alpha-Hydroxyprogesterone + [Reduced NADPH---hemoprotein reductase] + Oxygen <=> Androstenedione + Acetate + [Oxidized NADPH---hemoprotein reductase] + H2O (R08518, EC 1.14.14.32). Catalysed by steroid 17alpha-monooxygenase / 17alpha-hydroxyprogesterone deacetylase: 103596172.
* Androstenedione <=> 11beta-Hydroxyandrost-4-ene-3,17-dione. 2 Reduced adrenal ferredoxin + Androstenedione + Oxygen + 2 H+ <=> 11beta-Hydroxyandrost-4-ene-3,17-dione + 2 Oxidized adrenal ferredoxin + H2O (R02725, EC 1.14.15.4). Catalysed by steroid 11beta-monooxygenase / corticosterone 18-monooxygenase: 103599088, 103604864, 103604866.
* 11beta-Hydroxyandrost-4-ene-3,17-dione <=> Adrenosterone. 11beta-Hydroxyandrost-4-ene-3,17-dione + NADP+ <=> Adrenosterone + NADPH + H+ (R04758, EC 1.1.1.146). Catalysed by corticosteroid 11-beta-dehydrogenase isozyme 1: HSD11B1L, HSD11B1.
* Androstenedione <=> 5alpha-Androstane-3,17-dione. 5alpha-Androstane-3,17-dione + NADP+ <=> Androstenedione + NADPH + H+ (R10242, EC 1.3.1.22). Catalysed by 3-oxo-5-alpha-steroid 4-dehydrogenase 1: SRD5A1; 3-oxo-5-alpha-steroid 4-dehydrogenase 2: SRD5A2; 3-oxo-5-alpha-steroid 4-dehydrogenase 3 / polyprenol reductase: SRD5A3.
* 5alpha-Androstane-3,17-dione <=> Dihydrotestosterone. 5alpha-Androstane-3,17-dione + NADPH + H+ <=> Dihydrotestosterone + NADP+ (R13220, EC 1.1.1.51, 1.1.1.64). Catalysed by aldo-keto reductase family 1 member C3: 103602898, 103610229, 103610426; testosterone 17beta-dehydrogenase (NADP+): HSD17B3.
* 5alpha-Androstane-3,17-dione <=> Dihydrotestosterone. 5alpha-Androstane-3,17-dione + NADH + H+ <=> Dihydrotestosterone + NAD+ (R13221, EC 1.1.1.51). Catalysed by aldo-keto reductase family 1 member C3: 103602898, 103610229, 103610426.
* Androsterone <=> 5alpha-Androstane-3,17-dione. Androsterone + NAD+ <=> 5alpha-Androstane-3,17-dione + NADH + H+ (R02476, EC 1.1.1.357, 1.1.1.50, 1.1.1.-). Catalysed by 3alpha-hydroxysteroid 3-dehydrogenase / chlordecone reductase: 103581518; 11-cis-retinol dehydrogenase / 3alpha-hydroxysteroid dehydrogenase: RDH5; retinol dehydrogenase / 3alpha-hydroxysteroid dehydrogenase: DHRS9.
* Androsterone <=> 5alpha-Androstane-3,17-dione. Androsterone + NADP+ <=> 5alpha-Androstane-3,17-dione + NADPH + H+ (R02477, EC 1.1.1.357, 1.1.1.50). Catalysed by 3alpha-hydroxysteroid 3-dehydrogenase / chlordecone reductase: 103581518.
* Androsterone <=> Androsterone glucuronide. Androsterone + UDP-glucuronate <=> Androsterone glucuronide + UDP (R02478, EC 2.4.1.17). Catalysed by glucuronosyltransferase: UGT1A6, UGT2A3, 103599869, 103599871, 103599872, 103599873, 103609494, 103609495, 103609500, 103610440.
* Progesterone <=> 5beta-Pregnane-3,20-dione. 5beta-Pregnane-3,20-dione + Acceptor <=> Progesterone + Reduced acceptor (R02215, EC 1.3.99.6). Catalysed by 3-oxo-5-beta-steroid 4-dehydrogenase: 103585218, 103597495.
* 5beta-Pregnane-3,20-dione <=> Pregnanolone. Pregnanolone + NAD+ <=> 5beta-Pregnane-3,20-dione + NADH + H+ (R04845, EC 1.1.1.50). Catalysed by 3alpha-hydroxysteroid 3-dehydrogenase / chlordecone reductase: 103581518.
* 5beta-Pregnane-3,20-dione <=> Pregnanolone. Pregnanolone + NADP+ <=> 5beta-Pregnane-3,20-dione + NADPH + H+ (R04846, EC 1.1.1.50). Catalysed by 3alpha-hydroxysteroid 3-dehydrogenase / chlordecone reductase: 103581518.
* Progesterone <=> 11beta-Hydroxyprogesterone. Progesterone + 2 Reduced ferredoxin + Oxygen + 2 H+ <=> 11beta-Hydroxyprogesterone + 2 Oxidized ferredoxin + H2O (R02218, EC 1.14.15.4). Catalysed by steroid 11beta-monooxygenase / corticosterone 18-monooxygenase: 103599088, 103604864, 103604866.
* 11beta-Hydroxyprogesterone <=> Corticosterone. 11beta-Hydroxyprogesterone + [Reduced NADPH---hemoprotein reductase] + Oxygen <=> Corticosterone + [Oxidized NADPH---hemoprotein reductase] + H2O (R03849, EC 1.14.14.16). Catalysed by steroid 21-monooxygenase: 103592340.
